Path2Models BMID000000140242: Tyrosine metabolism
Organism: Treponema primitia (strain ATCC BAA-887 / DSM 12427 / ZAS-2)
11 reactions and 6 genes.
The model assigns no subsystems; reactions are grouped by the KEGG pathway of their KEGG reaction, so a group may be only a fragment of its pathway. Arrows are two-way because the pipeline did not curate directions.

- 2-oxoglutarate + L-tyrosine zwitterion <=> 3-(4-hydroxyphenyl)pyruvate + L-glutamate in the intracellular. L-tyrosine:2-oxoglutarate aminotransferase (EC 2.6.1.1, 2.6.1.5, 2.6.1.57, 2.6.1.9), encoded by TREPR_2697 or TREPR_3205. KEGG R00734.
- H(+) + H2O + dioxygen + L-tyrosine zwitterion <=> H(+) + NH4(+) + 3-(4-hydroxyphenyl)pyruvate + hydrogen peroxide in the intracellular. L-Tyrosine:oxygen oxidoreductase (deaminating) (EC 1.4.3.2), encoded by TREPR_2697 or TREPR_3205. KEGG R00729.
- pyruvate + L-tyrosine zwitterion <=> 3-(4-hydroxyphenyl)pyruvate + L-alanine zwitterion in the intracellular. L-tyrosine:pyruvate aminotransferase (EC 2.6.1.58), encoded by TREPR_2697 or TREPR_3205. KEGG R09254.
- 4-oxobutanoate + pyruvate <=> 4-hydroxy-2-ketopimelate in the intracellular. 4-hydroxy-2-oxo-heptandioate succinate semialdehyde-lyase (pyruvate-forming) (EC 4.1.2.-, 4.1.2.n4), encoded by TREPR_0289. KEGG R01645, R01647.
- dioxygen + 2 L-tyrosine zwitterion <=> 2 L-dopa zwitterion in the intracellular. 1,2-Benzenediol:oxygen oxidoreductase (EC 1.10.3.1, 1.14.18.1), encoded by MetaCyc_GH5L_2964_MONOMER. KEGG R00031, R00731.
- 2 L-dopa zwitterion + dioxygen <=> 2 L-dopaquinone zwitterion + 2 H2O in the intracellular. 3,4-dihydroxy-L-phenylalanine:oxygen oxidoreductase (EC 1.10.3.-, 1.10.3.1, 1.14.18.1), encoded by MetaCyc_GH5L_2964_MONOMER. KEGG R00045.
- L-Dopachrome + L-dopa zwitterion <=> L-dopaquinone zwitterion + leucodopachrome in the intracellular. R03672, no gene assigned. KEGG R03672.
- H(+) + leucodopachrome <=> L-dopaquinone zwitterion in the intracellular. R02962, no gene assigned. KEGG R02962.
- H(+) + L-Dopachrome <=> CO(2) + 5,6-dihydroxyindole in the intracellular. R03674 (EC 1.14.18.1), no gene assigned. KEGG R03674.
- 3,4-dihydroxyphenylethyleneglycol + NAD(+) <=> H(+) + NADH(2-) + 3,4-dihydroxymandelaldehyde in the intracellular. 3,4-dihydroxyphenylethyleneglycol:NAD+ oxidoreductase (EC 1.1.1.1), encoded by TREPR_3297 or MetaCyc_GH5L_818_MONOMER. KEGG R04880.
- H(+) + NADH(2-) + (4-hydroxyphenyl)acetaldehyde <=> 2-(4-hydroxyphenyl)ethanol + NAD(+) in the intracellular. 4-Hydroxyphenylethanol:NAD+ oxidoreductase (EC 1.1.1.1, 1.1.1.90), encoded by MetaCyc_GH5L_818_MONOMER. KEGG R04304.

Genes: TREPR_3297, MetaCyc_GH5L_818_MONOMER, TREPR_2697, TREPR_3205, TREPR_0289, MetaCyc_GH5L_2964_MONOMER